Transport, periplasmatic in Escherichia coli 88 1467 (part 3 of 6)
Subsystem of AGORA2 Escherichia coli 88 1467, a genome-scale metabolic model of Escherichia coli 88 1467, version 2.01. It holds 1140 reactions.

reaction | equation | compartment | EC | gene rule | PMID
CVM1GLUCt2pp: Glucuronate transport in via proton symport cerivastatin-M1-glucuronide, periplasmatic | cerivastatin-M1-glucuronide [periplasm] + proton [periplasm] -> cerivastatin-M1-glucuronide [cytosol] + proton [cytosol] | several | - | - | -
CVM23GLUCtex: cerivastatin-M23-glucuronide diffusion extracellular to periplasm | cerivastatin-M23-glucuronide [extracellular space] <-> cerivastatin-M23-glucuronide [periplasm] | several | - | - | -
CVM23GLUCt2pp: Glucuronate transport in via proton symport cerivastatin-M23-glucuronide, periplasmatic | cerivastatin-M23-glucuronide [periplasm] + proton [periplasm] -> cerivastatin-M23-glucuronide [cytosol] + proton [cytosol] | several | - | - | -
CYNTtex: Cyanate diffusion extracellular to periplasm | Cyanate [extracellular space] <-> Cyanate [periplasm] | several | - | - | -
CYNTt2pp: Cyanate transport via proton symport, periplasmatic | Cyanate [periplasm] + proton [periplasm] -> Cyanate [cytosol] + proton [cytosol] | several | - | - | -
CYTDtex: Cytidine diffusion extracellular to periplasm | Cytidine [extracellular space] <-> Cytidine [periplasm] | several | - | - | -
CYTDt2pp: cytidine transport in via proton symport, periplasmatic | Cytidine [periplasm] + proton [periplasm] -> Cytidine [cytosol] + proton [cytosol] | several | - | - | -
CYTDt4pp: Cytidine Transport in via Sodium Symport, periplasmatic | Cytidine [periplasm] + Sodium [periplasm] -> Cytidine [cytosol] + Sodium [cytosol] | several | - | - | -
CZPtex: Clonazepam diffusion extracellular to periplasm | Clonazepam [extracellular space] <-> Clonazepam [periplasm] | several | - | - | -
DAA_GLCtex: Deaminated Amiodarone Glucuronide (M14) diffusion extracellular to periplasm | Deaminated Amiodarone Glucuronide (M14) [extracellular space] <-> Deaminated Amiodarone Glucuronide (M14) [periplasm] | several | - | - | -
DAA_GLCt2pp: Glucuronate transport in via proton symport Deaminated Amiodarone Glucuronide (M14), periplasmatic | Deaminated Amiodarone Glucuronide (M14) [periplasm] + proton [periplasm] -> Deaminated Amiodarone Glucuronide (M14) [cytosol] + proton [cytosol] | several | - | - | -
DAAtepp: beta-glucuronidase reaction product export Deaminated Amiodarone (M5), periplasmatic | Deaminated Amiodarone (M5) [cytosol] -> Deaminated Amiodarone (M5) [periplasm] | several | - | - | -
DAAtex: Deaminated Amiodarone (M5) diffusion extracellular to periplasm | Deaminated Amiodarone (M5) [extracellular space] <-> Deaminated Amiodarone (M5) [periplasm] | several | - | - | -
DAD_2tex: 2-deoxyadenosine diffusion extracellular to periplasm | 2-deoxyadenosine [extracellular space] <-> 2-deoxyadenosine [periplasm] | several | - | - | -
DADNt2rpp: deoxyadenosine transport in via proton symport reversible, periplasmatic | 2-deoxyadenosine [periplasm] + proton [periplasm] <-> 2-deoxyadenosine [cytosol] + proton [cytosol] | several | - | - | -
DCF_GLCtex: Diclofenac Acyl Glucuronide diffusion extracellular to periplasm | Diclofenac Acyl Glucuronide [extracellular space] <-> Diclofenac Acyl Glucuronide [periplasm] | several | - | - | -
DCF_GLCt2pp: Glucuronate transport in via proton symport Diclofenac Acyl Glucuronide, periplasmatic | Diclofenac Acyl Glucuronide [periplasm] + proton [periplasm] -> Diclofenac Acyl Glucuronide [cytosol] + proton [cytosol] | several | - | - | -
DCFtepp: beta-glucuronidase reaction product export Diclofenac, periplasmatic | Diclofenac [cytosol] -> Diclofenac [periplasm] | several | - | - | -
DCFtex: Diclofenac diffusion extracellular to periplasm | Diclofenac [extracellular space] <-> Diclofenac [periplasm] | several | - | - | -
DCHACtex: deoxycholic acid diffusion extracellular to periplasm | deoxycholic acid [extracellular space] <-> deoxycholic acid [periplasm] | several | - | - | -
DCYTtex: Deoxycytidine diffusion extracellular to periplasm | Deoxycytidine [extracellular space] <-> Deoxycytidine [periplasm] | several | - | - | -
DCYTt2rpp: deoxycytidine transport in via proton symport reversible, periplasmatic | Deoxycytidine [periplasm] + proton [periplasm] <-> Deoxycytidine [cytosol] + proton [cytosol] | several | - | - | -
DDEA_GLCtex: Di-N-Desethylamiodarone Glucuronide Conjugate (DDEA_Glc)  diffusion extracellular to periplasm | Di-N-Desethylamiodarone Glucuronide Conjugate (DDEA_Glc) [extracellular space] <-> Di-N-Desethylamiodarone Glucuronide Conjugate (DDEA_Glc) [periplasm] | several | - | - | -
DDEA_GLCt2pp: Glucuronate transport in via proton symport Di-N-Desethylamiodarone Glucuronide Conjugate (DDEA_Glc), periplasmatic | Di-N-Desethylamiodarone Glucuronide Conjugate (DDEA_Glc) [periplasm] + proton [periplasm] -> Di-N-Desethylamiodarone Glucuronide Conjugate (DDEA_Glc) [cytosol] + proton [cytosol] | several | - | - | -
DDEAtepp: beta-glucuronidase reaction product export Di-N-Desethylamiodarone (DDEA), periplasmatic | Di-N-Desethylamiodarone (DDEA) [cytosol] -> Di-N-Desethylamiodarone (DDEA) [periplasm] | several | - | - | -
DDEAtex: Di-N-Desethylamiodarone (DDEA)  diffusion extracellular to periplasm | Di-N-Desethylamiodarone (DDEA) [extracellular space] <-> Di-N-Desethylamiodarone (DDEA) [periplasm] | several | - | - | -
DES_ASTZL_GLCtex: Desmethylastemozole Glucuronide diffusion extracellular to periplasm | Desmethylastemozole Glucuronide [extracellular space] <-> Desmethylastemozole Glucuronide [periplasm] | several | - | - | -
DES_ASTZL_GLCt2pp: Glucuronate transport in via proton symport Desmethylastemozole Glucuronide, periplasmatic | Desmethylastemozole Glucuronide [periplasm] + proton [periplasm] -> Desmethylastemozole Glucuronide [cytosol] + proton [cytosol] | several | - | - | -
DES_ASTZLtepp: beta-glucuronidase reaction product export Desmethylastemizole, periplasmatic | Desmethylastemizole [cytosol] -> Desmethylastemizole [periplasm] | several | - | - | -
DES_ASTZLtex: Desmethylastemizole diffusion extracellular to periplasm | Desmethylastemizole [extracellular space] <-> Desmethylastemizole [periplasm] | several | - | - | -
DFDCYTDtex: Gemcitabine diffusion extracellular to periplasm | Gemcitabine [extracellular space] <-> Gemcitabine [periplasm] | several | - | - | -
DFDCYTDDepp: Cytidine Deaminase (Gemcitabine), periplasmatic | Gemcitabine + Water + proton -> 2,2-Difluorodeoxyuridine + Ammonium | periplasm | - | - | -
DFDURItex: 2,2-Difluorodeoxyuridine diffusion extracellular to periplasm | 2,2-Difluorodeoxyuridine [extracellular space] <-> 2,2-Difluorodeoxyuridine [periplasm] | several | - | - | -
DGCHOLtex: glycochenodeoxycholate diffusion extracellular to periplasm | glycochenodeoxycholate [extracellular space] <-> glycochenodeoxycholate [periplasm] | several | - | - | -
DGSNtex: Deoxyguanosine diffusion extracellular to periplasm | Deoxyguanosine [extracellular space] <-> Deoxyguanosine [periplasm] | several | - | - | -
DGSNt2pp: deoxyguanosine transport in via proton symport, periplasmatic | Deoxyguanosine [periplasm] + proton [periplasm] -> Deoxyguanosine [cytosol] + proton [cytosol] | several | - | - | -
DHCINNMtex: 2,3-dihydroxicinnamic acid diffusion extracellular to periplasm | 2,3-dihydroxicinnamic acid [extracellular space] <-> 2,3-dihydroxicinnamic acid [periplasm] | several | - | - | -
DHCINNMt2rpp: 2,3-dihydroxicinnamic acid transport in via proton symport reversible, periplasmatic | 2,3-dihydroxicinnamic acid [periplasm] + proton [periplasm] <-> 2,3-dihydroxicinnamic acid [cytosol] + proton [cytosol] | several | - | - | -
DHPPPNtex: 3-(2,3-Dihydroxyphenyl)propanoate diffusion extracellular to periplasm | 3-(2,3-Dihydroxyphenyl)propanoate [extracellular space] <-> 3-(2,3-Dihydroxyphenyl)propanoate [periplasm] | several | - | - | -
DHPPPNt2rpp: 3-(2,3-Dihydroxyphenyl)propanoate transport in via proton symport reversible, periplasmatic | 3-(2,3-Dihydroxyphenyl)propanoate [periplasm] + proton [periplasm] <-> 3-(2,3-Dihydroxyphenyl)propanoate [cytosol] + proton [cytosol] | several | - | - | -
DIGOXIN_GLCtex: Digoxin 16-Glucuronide diffusion extracellular to periplasm | Digoxin 16-Glucuronide [extracellular space] <-> Digoxin 16-Glucuronide [periplasm] | several | - | - | -
DIGOXIN_GLCt2pp: Glucuronate transport in via proton symport Digoxin 16-Glucuronide, periplasmatic | Digoxin 16-Glucuronide [periplasm] + proton [periplasm] -> Digoxin 16-Glucuronide [cytosol] + proton [cytosol] | several | - | - | -
DIGOXINtepp: beta-glucuronidase reaction product export Digoxin, periplasmatic | Digoxin [cytosol] -> Digoxin [periplasm] | several | - | - | -
DIGOXINtex: Digoxin diffusion extracellular to periplasm | Digoxin [extracellular space] <-> Digoxin [periplasm] | several | - | - | -
DINtex: Deoxyinosine diffusion extracellular to periplasm | Deoxyinosine [extracellular space] <-> Deoxyinosine [periplasm] | several | - | - | -
DINSt2pp: deoxyinosine transport in via proton symport, periplasmatic | Deoxyinosine [periplasm] + proton [periplasm] -> Deoxyinosine [cytosol] + proton [cytosol] | several | - | - | -
DLB_GLCtex: Deleobuvir Glucuronide diffusion extracellular to periplasm | Deleobuvir Glucuronide [extracellular space] <-> Deleobuvir Glucuronide [periplasm] | several | - | - | -
DLB_GLCt2pp: Glucuronate transport in via proton symport Deleobuvir Glucuronide, periplasmatic | Deleobuvir Glucuronide [periplasm] + proton [periplasm] -> Deleobuvir Glucuronide [cytosol] + proton [cytosol] | several | - | - | -
DLBtepp: beta-glucuronidase reaction product export Deleobuvir, periplasmatic | Deleobuvir [cytosol] -> Deleobuvir [periplasm] | several | - | - | -
DLBtex: Deleobuvir diffusion extracellular to periplasm | Deleobuvir [extracellular space] <-> Deleobuvir [periplasm] | several | - | - | -
DMAtex: Dimethylamine diffusion extracellular to periplasm | Dimethylamine [extracellular space] <-> Dimethylamine [periplasm] | several | - | - | -
DMAt2rpp: Dimethylamine transport via proton symport, reversible, periplasmatic | Dimethylamine [periplasm] + proton [periplasm] <-> Dimethylamine [cytosol] + proton [cytosol] | several | - | - | -
DMSOtex: Dimethyl sulfoxide diffusion extracellular to periplasm | Dimethyl sulfoxide [extracellular space] <-> Dimethyl sulfoxide [periplasm] | several | - | - | -
DMStex: Dimethyl sulfide diffusion extracellular to periplasm | Dimethyl sulfide [extracellular space] <-> Dimethyl sulfide [periplasm] | several | - | - | -
DNPZ_5DEStepp: beta-glucuronidase reaction product export 5-O-Desmethyl Donepezil, periplasmatic | 5-O-Desmethyl Donepezil [cytosol] -> 5-O-Desmethyl Donepezil [periplasm] | several | - | - | -
DNPZ_5DEStex: 5-O-Desmethyl Donepezil diffusion extracellular to periplasm | 5-O-Desmethyl Donepezil [extracellular space] <-> 5-O-Desmethyl Donepezil [periplasm] | several | - | - | -
DNPZ_6DEStepp: beta-glucuronidase reaction product export 6-O-Desmethyldonepezil, periplasmatic | 6-O-Desmethyldonepezil [cytosol] -> 6-O-Desmethyldonepezil [periplasm] | several | - | - | -
DNPZ_6DEStex: 6-O-Desmethyldonepezil diffusion extracellular to periplasm | 6-O-Desmethyldonepezil [extracellular space] <-> 6-O-Desmethyldonepezil [periplasm] | several | - | - | -
DNPZ_M11tex: Donepezil Metabolite M11 diffusion extracellular to periplasm | Donepezil Metabolite M11 [extracellular space] <-> Donepezil Metabolite M11 [periplasm] | several | - | - | -
DNPZ_M11t2pp: Glucuronate transport in via proton symport Donepezil Metabolite M11, periplasmatic | Donepezil Metabolite M11 [periplasm] + proton [periplasm] -> Donepezil Metabolite M11 [cytosol] + proton [cytosol] | several | - | - | -
DNPZ_M12tex: Donepezil Metabolite M12 diffusion extracellular to periplasm | Donepezil Metabolite M12 [extracellular space] <-> Donepezil Metabolite M12 [periplasm] | several | - | - | -
DNPZ_M12t2pp: Glucuronate transport in via proton symport Donepezil Metabolite M12, periplasmatic | Donepezil Metabolite M12 [periplasm] + proton [periplasm] -> Donepezil Metabolite M12 [cytosol] + proton [cytosol] | several | - | - | -
DNPZ_M13tex: Donepezil Metabolite M13 diffusion extracellular to periplasm | Donepezil Metabolite M13 [extracellular space] <-> Donepezil Metabolite M13 [periplasm] | several | - | - | -
DNPZ_M13t2pp: Glucuronate transport in via proton symport Donepezil Metabolite M13, periplasmatic | Donepezil Metabolite M13 [periplasm] + proton [periplasm] -> Donepezil Metabolite M13 [cytosol] + proton [cytosol] | several | - | - | -
DNPZ_M14tex: Donepezil Metabolite M14 diffusion extracellular to periplasm | Donepezil Metabolite M14 [extracellular space] <-> Donepezil Metabolite M14 [periplasm] | several | - | - | -
DNPZ_M14t2pp: Glucuronate transport in via proton symport Donepezil Metabolite M14, periplasmatic | Donepezil Metabolite M14 [periplasm] + proton [periplasm] -> Donepezil Metabolite M14 [cytosol] + proton [cytosol] | several | - | - | -
DNPZ_M9tepp: beta-glucuronidase reaction product export Donepezil Metabolite M9, periplasmatic | Donepezil Metabolite M9 [cytosol] -> Donepezil Metabolite M9 [periplasm] | several | - | - | -
DNPZ_M9tex: Donepezil Metabolite M9 diffusion extracellular to periplasm | Donepezil Metabolite M9 [extracellular space] <-> Donepezil Metabolite M9 [periplasm] | several | - | - | -
DOH_ETR_GLCtex: Etravarine Dihydroxylated Glucuronide diffusion extracellular to periplasm | Etravarine Dihydroxylated Glucuronide [extracellular space] <-> Etravarine Dihydroxylated Glucuronide [periplasm] | several | - | - | -
DOH_ETR_GLCt2pp: Glucuronate transport in via proton symport Etravarine Dihydroxylated Glucuronide, periplasmatic | Etravarine Dihydroxylated Glucuronide [periplasm] + proton [periplasm] -> Etravarine Dihydroxylated Glucuronide [cytosol] + proton [cytosol] | several | - | - | -
DOH_ETRtepp: beta-glucuronidase reaction product export Etravarine Dihydroxylated (M4  M5  M6), periplasmatic | Etravarine Dihydroxylated (M4, M5, M6) [cytosol] -> Etravarine Dihydroxylated (M4, M5, M6) [periplasm] | several | - | - | -
DOH_ETRtex: Etravarine Dihydroxylated (M4, M5, M6) diffusion extracellular to periplasm | Etravarine Dihydroxylated (M4, M5, M6) [extracellular space] <-> Etravarine Dihydroxylated (M4, M5, M6) [periplasm] | several | - | - | -
DOH_VCZ_GLCtex: Dihydroxyvoriconazole Glucuronide diffusion extracellular to periplasm | Dihydroxyvoriconazole Glucuronide [extracellular space] <-> Dihydroxyvoriconazole Glucuronide [periplasm] | several | - | - | -
DOH_VCZ_GLCt2pp: Glucuronate transport in via proton symport Dihydroxyvoriconazole Glucuronide, periplasmatic | Dihydroxyvoriconazole Glucuronide [periplasm] + proton [periplasm] -> Dihydroxyvoriconazole Glucuronide [cytosol] + proton [cytosol] | several | - | - | -
DOH_VCZtepp: beta-glucuronidase reaction product export Dihydroxyvoriconazole, periplasmatic | Dihydroxyvoriconazole [cytosol] -> Dihydroxyvoriconazole [periplasm] | several | - | - | -
DOH_VCZtex: Dihydroxyvoriconazole diffusion extracellular to periplasm | Dihydroxyvoriconazole [extracellular space] <-> Dihydroxyvoriconazole [periplasm] | several | - | - | -
DRIBtex: 2-deoxy-D-ribose diffusion extracellular to periplasm | 2-deoxy-D-ribose [extracellular space] <-> 2-deoxy-D-ribose [periplasm] | several | - | - | -
DRIBabcpp: Deoxyribose transport via ABC system, periplasmatic | ATP [cytosol] + 2-deoxy-D-ribose [periplasm] + Water [cytosol] -> ADP [cytosol] + 2-deoxy-D-ribose [cytosol] + proton [cytosol] + hydrogenphosphate [cytosol] | several | - | - | -
DURItex: Deoxyuridine diffusion extracellular to periplasm | Deoxyuridine [extracellular space] <-> Deoxyuridine [periplasm] | several | - | - | -
DURIt2pp: deoxyuridine transport in via proton symport, periplasmatic | Deoxyuridine [periplasm] + proton [periplasm] -> Deoxyuridine [cytosol] + proton [cytosol] | several | - | - | -
DXO_GLCtex: Dextrorphan O-Glucuronide diffusion extracellular to periplasm | Dextrorphan O-Glucuronide [extracellular space] <-> Dextrorphan O-Glucuronide [periplasm] | several | - | - | -
DXO_GLCt2pp: Glucuronate transport in via proton symport Dextrorphan O-Glucuronide, periplasmatic | Dextrorphan O-Glucuronide [periplasm] + proton [periplasm] -> Dextrorphan O-Glucuronide [cytosol] + proton [cytosol] | several | - | - | -
DXOtepp: beta-glucuronidase reaction product export Dextrorphan, periplasmatic | Dextrorphan [cytosol] -> Dextrorphan [periplasm] | several | - | - | -
DXOtex: Dextrorphan diffusion extracellular to periplasm | Dextrorphan [extracellular space] <-> Dextrorphan [periplasm] | several | - | - | -
EFV_GLCtex: Efavirenz Glucuronide diffusion extracellular to periplasm | Efavirenz Glucuronide [extracellular space] <-> Efavirenz Glucuronide [periplasm] | several | - | - | -
EFV_GLCt2pp: Glucuronate transport in via proton symport Efavirenz Glucuronide, periplasmatic | Efavirenz Glucuronide [periplasm] + proton [periplasm] -> Efavirenz Glucuronide [cytosol] + proton [cytosol] | several | - | - | -
EFVtepp: beta-glucuronidase reaction product export Efavirenz, periplasmatic | Efavirenz [cytosol] -> Efavirenz [periplasm] | several | - | - | -
EFVtex: Efavirenz diffusion extracellular to periplasm | Efavirenz [extracellular space] <-> Efavirenz [periplasm] | several | - | - | -
ELTR_GLCtex: Eltrombopag Glucuronide (M2) diffusion extracellular to periplasm | Eltrombopag Glucuronide (M2) [extracellular space] <-> Eltrombopag Glucuronide (M2) [periplasm] | several | - | - | -
ELTR_GLCt2pp: Glucuronate transport in via proton symport Eltrombopag Glucuronide (M2), periplasmatic | Eltrombopag Glucuronide (M2) [periplasm] + proton [periplasm] -> Eltrombopag Glucuronide (M2) [cytosol] + proton [cytosol] | several | - | - | -
ELTR_M3tex: Eltrombopag M3 (Glucuronide Conjugate) diffusion extracellular to periplasm | Eltrombopag M3 (Glucuronide Conjugate) [extracellular space] <-> Eltrombopag M3 (Glucuronide Conjugate) [periplasm] | several | - | - | -
ELTR_M3t2pp: Glucuronate transport in via proton symport Eltrombopag M3 (Glucuronide Conjugate), periplasmatic | Eltrombopag M3 (Glucuronide Conjugate) [periplasm] + proton [periplasm] -> Eltrombopag M3 (Glucuronide Conjugate) [cytosol] + proton [cytosol] | several | - | - | -
ELTR_M4tex: Eltrombopag M4 (Glucuronide Conjugate) diffusion extracellular to periplasm | Eltrombopag M4 (Glucuronide Conjugate) [extracellular space] <-> Eltrombopag M4 (Glucuronide Conjugate) [periplasm] | several | - | - | -
ELTR_M4t2pp: Glucuronate transport in via proton symport Eltrombopag M4 (Glucuronide Conjugate), periplasmatic | Eltrombopag M4 (Glucuronide Conjugate) [periplasm] + proton [periplasm] -> Eltrombopag M4 (Glucuronide Conjugate) [cytosol] + proton [cytosol] | several | - | - | -
ELTRtepp: beta-glucuronidase reaction product export Eltrombopag, periplasmatic | Eltrombopag [cytosol] -> Eltrombopag [periplasm] | several | - | - | -
ELTRtex: Eltrombopag diffusion extracellular to periplasm | Eltrombopag [extracellular space] <-> Eltrombopag [periplasm] | several | - | - | -
ESTRADIOLGLCtex: 17beta-estradiol 3-glucosiduronic acid diffusion extracellular to periplasm | 17beta-estradiol 3-glucosiduronic acid [extracellular space] <-> 17beta-estradiol 3-glucosiduronic acid [periplasm] | several | - | - | -
ESTRADIOLGLCt2ipp: Glucuronate transport in via proton symport estradiol-17-glucuronide, periplasmatic | 17beta-estradiol 3-glucosiduronic acid [periplasm] + proton [periplasm] -> 17beta-estradiol 3-glucosiduronic acid [cytosol] + proton [cytosol] | several | - | - | -
ESTRADIOLtepp: beta-glucuronidase reaction product export estradiol, periplasmatic | Estradiol c [cytosol] -> Estradiol c [periplasm] | several | - | - | -
ESTRADIOLtex: estradiol diffusion extracellular to periplasm | Estradiol c [extracellular space] <-> Estradiol c [periplasm] | several | - | - | -
ESTRIOLGLCtex: 16-Glucuronide-estriol diffusion extracellular to periplasm | 16-Glucuronide-estriol [extracellular space] <-> 16-Glucuronide-estriol [periplasm] | several | - | - | -
ESTRIOLGLCt2pp: Glucuronate transport in via proton symport estriol-16-glucuronide, periplasmatic | 16-Glucuronide-estriol [periplasm] + proton [periplasm] -> 16-Glucuronide-estriol [cytosol] + proton [cytosol] | several | - | - | -
ESTRIOLtepp: beta-glucuronidase reaction product export estriol, periplasmatic | Estriol c [cytosol] -> Estriol c [periplasm] | several | - | - | -
ESTRIOLtex: estriol diffusion extracellular to periplasm | Estriol c [extracellular space] <-> Estriol c [periplasm] | several | - | - | -
ESTRONEGLCtex: estrone 3-glucosiduronic acid diffusion extracellular to periplasm | estrone 3-glucosiduronic acid [extracellular space] <-> estrone 3-glucosiduronic acid [periplasm] | several | - | - | -
ESTRONEGLCt2pp: Glucuronate transport in via proton symport Estrone-3-glucuronide, periplasmatic | estrone 3-glucosiduronic acid [periplasm] + proton [periplasm] -> estrone 3-glucosiduronic acid [cytosol] + proton [cytosol] | several | - | - | -
ESTRONEtex: estrone diffusion extracellular to periplasm | Estrone cytosol [extracellular space] <-> Estrone cytosol [periplasm] | several | - | - | -
ESTRONEtpp: beta-glucuronidase reaction product export estrone, periplasmatic | Estrone cytosol [cytosol] -> Estrone cytosol [periplasm] | several | - | - | -
ETHAtex: etha[c] diffusion extracellular to periplasm | Ethanolamine [extracellular space] <-> Ethanolamine [periplasm] | several | - | - | -
ETHAt2pp: Ethanolamine transport in via proton symport, periplasmatic | Ethanolamine [periplasm] + proton [periplasm] -> Ethanolamine [cytosol] + proton [cytosol] | several | - | - | -
ETHSO3tex: ethanesulfonate diffusion extracellular to periplasm | ethanesulfonate [extracellular space] <-> ethanesulfonate [periplasm] | several | - | - | -
ETHSO3abcpp: ethanesulfonate transport via ABC system, periplasmatic | ATP [cytosol] + ethanesulfonate [periplasm] + Water [cytosol] -> ADP [cytosol] + ethanesulfonate [cytosol] + proton [cytosol] + hydrogenphosphate [cytosol] | several | - | - | -
ETOHtex: ethanol diffusion extracellular to periplasm | Ethanol [extracellular space] <-> Ethanol [periplasm] | several | - | - | -
ETOHt2rpp: ethanol reversible transport via proton symport, periplasmatic | Ethanol [periplasm] + proton [periplasm] <-> Ethanol [cytosol] + proton [cytosol] | several | - | - | -
EZTMB_GLCtex: Ezetimibe Glucuronide diffusion extracellular to periplasm | Ezetimibe Glucuronide [extracellular space] <-> Ezetimibe Glucuronide [periplasm] | several | - | - | -
EZTMB_GLCt2pp: Glucuronate transport in via proton symport Ezetimibe Glucuronide, periplasmatic | Ezetimibe Glucuronide [periplasm] + proton [periplasm] -> Ezetimibe Glucuronide [cytosol] + proton [cytosol] | several | - | - | -
EZTMBtepp: beta-glucuronidase reaction product export Ezetimibe, periplasmatic | Ezetimibe [cytosol] -> Ezetimibe [periplasm] | several | - | - | -
EZTMBtex: Ezetimibe diffusion extracellular to periplasm | Ezetimibe [extracellular space] <-> Ezetimibe [periplasm] | several | - | - | -
FALDtex: formaldehyde diffusion extracellular to periplasm | formaldehyde [extracellular space] <-> formaldehyde [periplasm] | several | - | - | -
r1421pp: Free Diffusion, periplasmatic | formaldehyde [periplasm] <-> formaldehyde [cytosol] | several | - | - | -
FCSNtex: 5-Fluorocytosine diffusion extracellular to periplasm | 5-Fluorocytosine [extracellular space] <-> 5-Fluorocytosine [periplasm] | several | - | - | -
FCSNtpp: 5-fluorocytosine transport via Faciliated Diffusion, periplasmatic | 5-Fluorocytosine [periplasm] <-> 5-Fluorocytosine [cytosol] | several | - | - | -
FE2tex: Fe2+ diffusion extracellular to periplasm | Fe2+ [extracellular space] <-> Fe2+ [periplasm] | several | - | - | -
FE2abcpp: iron (II) transport via ABC system, periplasmatic | ATP [cytosol] + Fe2+ [periplasm] + Water [cytosol] -> ADP [cytosol] + Fe2+ [cytosol] + proton [cytosol] + hydrogenphosphate [cytosol] | several | - | - | -
FE3tex: Fe3+ diffusion extracellular to periplasm | Fe3+ [extracellular space] <-> Fe3+ [periplasm] | several | - | - | -
FE3abcpp: iron (III) transport via ABC system, periplasmatic | ATP [cytosol] + Fe3+ [periplasm] + Water [cytosol] -> ADP [cytosol] + Fe3+ [cytosol] + proton [cytosol] + hydrogenphosphate [cytosol] | several | 3.6.3.30 | - | -
FE3t4pp: iron III transport, periplasmatic | Fe3+ [periplasm] -> Fe3+ [cytosol] | several | - | - | -
FECRMtex: Ferrichrome diffusion extracellular to periplasm | Ferrichrome [extracellular space] <-> Ferrichrome [periplasm] | several | - | - | -
FECRMabcpp: Ferrichrome transport via ABC module, periplasmatic | ATP [cytosol] + Ferrichrome [periplasm] + Water [cytosol] -> ADP [cytosol] + Ferrichrome [cytosol] + proton [cytosol] + hydrogenphosphate [cytosol] | several | 3.6.3.34 | - | -
FOLtepp: Folate secretion, periplasmatic | Folate [cytosol] -> Folate [periplasm] | several | - | - | -
FOLtex: Folate diffusion extracellular to periplasm | Folate [extracellular space] <-> Folate [periplasm] | several | - | - | -
FORtex: Formate diffusion extracellular to periplasm | Formate [extracellular space] <-> Formate [periplasm] | several | - | - | -
FORt2rpp: formate transport in via proton symport, periplasmatic | Formate [periplasm] + proton [periplasm] <-> Formate [cytosol] + proton [cytosol] | several | - | - | -
FRUURtex: D-Fructuronate diffusion extracellular to periplasm | D-Fructuronate [extracellular space] <-> D-Fructuronate [periplasm] | several | - | - | -
FRUURt2rpp: D-fructuronate transport via proton symport, reversible, periplasmatic | D-Fructuronate [periplasm] + proton [periplasm] <-> D-Fructuronate [cytosol] + proton [cytosol] | several | - | - | -
FRUtex: D-Fructose diffusion extracellular to periplasm | D-Fructose [extracellular space] <-> D-Fructose [periplasm] | several | - | - | -
FRUptspp: D-fructose transport via PEP:Pyr PTS, periplasmatic | D-Fructose [periplasm] + Phosphoenolpyruvate [cytosol] -> D-Fructose 1-phosphate [cytosol] + Pyruvate [cytosol] | several | - | - | -
FUC1P_Ltex: L-Fucose 1-phosphate diffusion extracellular to periplasm | L-Fucose 1-phosphate [extracellular space] <-> L-Fucose 1-phosphate [periplasm] | several | - | - | -
F1PPtpp: Fucose 1-phosphate transport via phosphate antiport, periplasmatic | L-Fucose 1-phosphate [periplasm] + 2 hydrogenphosphate [cytosol] <-> L-Fucose 1-phosphate [cytosol] + 2 hydrogenphosphate [periplasm] | several | - | - | -
FUMtex: Fumarate diffusion extracellular to periplasm | Fumarate [extracellular space] <-> Fumarate [periplasm] | several | - | - | -
FUMt2_2pp: Fumarate transport via proton symport (2 H), periplasmatic | Fumarate [periplasm] + 2 proton [periplasm] -> Fumarate [cytosol] + 2 proton [cytosol] | several | - | - | -
FUMtpp: Fumarate transport via diffusion, periplasmatic | Fumarate [cytosol] <-> Fumarate [periplasm] | several | - | - | -
FUMt2pp: fumarate irreversible transport via symport, periplasmatic | Fumarate [periplasm] + proton [periplasm] -> Fumarate [cytosol] + proton [cytosol] | several | - | - | -
FVSGLUCtex: fluvstatin-glucuronide diffusion extracellular to periplasm | fluvstatin-glucuronide [extracellular space] <-> fluvstatin-glucuronide [periplasm] | several | - | - | -
FVSGLUCt2pp: Glucuronate transport in via proton symport fluvstatin-glucuronide, periplasmatic | fluvstatin-glucuronide [periplasm] + proton [periplasm] -> fluvstatin-glucuronide [cytosol] + proton [cytosol] | several | - | - | -
FVSTETGLUtex: des-isopropyl-dihydro-fluvastatin-tetranor-glucuronide diffusion extracellular to periplasm | des-isopropyl-dihydro-fluvastatin-tetranor-glucuronide [extracellular space] <-> des-isopropyl-dihydro-fluvastatin-tetranor-glucuronide [periplasm] | several | - | - | -
FVSTETGLUt2pp: Glucuronate transport in via proton symport des-isopropyl-dihydro-fluvastatin-tetranor-glucuronide, periplasmatic | des-isopropyl-dihydro-fluvastatin-tetranor-glucuronide [periplasm] + proton [periplasm] -> des-isopropyl-dihydro-fluvastatin-tetranor-glucuronide [cytosol] + proton [cytosol] | several | - | - | -
FVSTETtepp: beta-glucuronidase reaction product export des-isopropyl-dihydro-fluvastatin-tetranor, periplasmatic | des-isopropyl-dihydro-fluvastatin-tetranor [cytosol] -> des-isopropyl-dihydro-fluvastatin-tetranor [periplasm] | several | - | - | -
FVSTETtex: des-isopropyl-dihydro-fluvastatin-tetranor diffusion extracellular to periplasm | des-isopropyl-dihydro-fluvastatin-tetranor [extracellular space] <-> des-isopropyl-dihydro-fluvastatin-tetranor [periplasm] | several | - | - | -
FVStepp: beta-glucuronidase reaction product export fluvastatin, periplasmatic | fluvastatin [cytosol] -> fluvastatin [periplasm] | several | - | - | -
FVStex: fluvastatin diffusion extracellular to periplasm | fluvastatin [extracellular space] <-> fluvastatin [periplasm] | several | - | - | -
G6Ptex: D-Glucose 6-phosphate diffusion extracellular to periplasm | D-Glucose 6-phosphate [extracellular space] <-> D-Glucose 6-phosphate [periplasm] | several | - | - | -
G6Pt6_2pp: Glucose-6-phosphate transport via phosphate antiport, periplasmatic | D-Glucose 6-phosphate [periplasm] + 2 hydrogenphosphate [cytosol] -> D-Glucose 6-phosphate [cytosol] + 2 hydrogenphosphate [periplasm] | several | - | - | -
GALCTN_Dtex: D-Galactonate diffusion extracellular to periplasm | D-Galactonate [extracellular space] <-> D-Galactonate [periplasm] | several | - | - | -
GALCTNt2rpp: D-galactonate transport via proton symport, reversible, periplasmatic | D-Galactonate [periplasm] + proton [periplasm] <-> D-Galactonate [cytosol] + proton [cytosol] | several | - | - | -
GALCT_Dtex: D-Galactarate diffusion extracellular to periplasm | D-Galactarate [extracellular space] <-> D-Galactarate [periplasm] | several | - | - | -
GALACtpp: galactarate transport in via proton symport, periplasmatic | D-Galactarate [periplasm] + proton [periplasm] <-> D-Galactarate [cytosol] + proton [cytosol] | several | - | - | -
GALTtex: galactitol diffusion extracellular to periplasm | galactitol [extracellular space] <-> galactitol [periplasm] | several | - | - | -
GALTptspp: Galactitol transport via PEP:Pyr PTS, periplasmatic | galactitol [periplasm] + Phosphoenolpyruvate [cytosol] -> Galactitol 1-phosphate [cytosol] + Pyruvate [cytosol] | several | - | - | -
GALURt2rpp: galacturonate transport in via proton symport, periplasmatic | D-Galacturonate [cytosol] + proton [cytosol] <-> D-Galacturonate [periplasm] + proton [periplasm] | several | - | - | -
GALURtex: D-Galacturonate diffusion extracellular to periplasm | D-Galacturonate [extracellular space] <-> D-Galacturonate [periplasm] | several | - | - | -
GALtex: D-Galactose diffusion extracellular to periplasm | D-Galactose [extracellular space] <-> D-Galactose [periplasm] | several | - | - | -
GALabcpp: D-galactose transport via ABC system, periplasmatic | ATP [cytosol] + D-Galactose [periplasm] + Water [cytosol] -> ADP [cytosol] + D-Galactose [cytosol] + proton [cytosol] + hydrogenphosphate [cytosol] | several | 3.6.3.17 | - | -
GALt1rpp: Galactose Transport (Uniport), periplasmatic | D-Galactose [periplasm] <-> D-Galactose [cytosol] | several | - | - | -
GALt2_2ipp: D-Galactose Transport via Proton Symport, periplasmatic | D-Galactose [periplasm] + 2 proton [periplasm] -> D-Galactose [cytosol] + 2 proton [cytosol] | several | - | - | -
GAMtex: D-Glucosamine diffusion extracellular to periplasm | D-Glucosamine [extracellular space] <-> D-Glucosamine [periplasm] | several | - | - | -
GAMptspp: D-glucosamine transport via PEP:Pyr PTS, periplasmatic | D-Glucosamine [periplasm] + Phosphoenolpyruvate [cytosol] -> D-Glucosamine 6-phosphate [cytosol] + Pyruvate [cytosol] | several | - | - | -
GBBTNtpp: gamma-butyrobetaine transport, periplasmatic | gamma-butyrobetaine [cytosol] -> gamma-butyrobetaine [periplasm] | several | - | - | -
GCHOLAtex: Glycocholate diffusion extracellular to periplasm | glycocholate [extracellular space] <-> glycocholate [periplasm] | several | - | - | -
GLC3MEACPtex: glucuronide-conjugate of 3-methoxy-acetaminophen diffusion extracellular to periplasm | glucuronide-conjugate of 3-methoxy-acetaminophen [extracellular space] <-> glucuronide-conjugate of 3-methoxy-acetaminophen [periplasm] | several | - | - | -
GLC3MEACPt2pp: Glucuronate transport in via proton symport glucuronide-conjugate of 3-methoxy-acetaminophen, periplasmatic | glucuronide-conjugate of 3-methoxy-acetaminophen [periplasm] + proton [periplasm] -> glucuronide-conjugate of 3-methoxy-acetaminophen [cytosol] + proton [cytosol] | several | - | - | -
GLCNtex: D-gluconate diffusion extracellular to periplasm | D-gluconate [extracellular space] <-> D-gluconate [periplasm] | several | - | - | -
GLCNt2rpp: D-gluconate transport via proton symport, reversible, periplasmatic | D-gluconate [periplasm] + proton [periplasm] <-> D-gluconate [cytosol] + proton [cytosol] | several | - | - | -
GLCRtex: D-glucarate(2-) diffusion extracellular to periplasm | D-glucarate(2-) [extracellular space] <-> D-glucarate(2-) [periplasm] | several | - | - | -
GLCRt2pp: glucarate transport in via proton symport, periplasmatic | D-glucarate(2-) [periplasm] + proton [periplasm] <-> D-glucarate(2-) [cytosol] + proton [cytosol] | several | - | - | -
GLCURtex: D-glucuronate diffusion extracellular to periplasm | D-glucuronate [extracellular space] <-> D-glucuronate [periplasm] | several | - | - | -
GLCURt2rpp: glucuronate transport in via proton symport, periplasmatic | D-glucuronate [periplasm] + proton [periplasm] <-> D-glucuronate [cytosol] + proton [cytosol] | several | - | - | -
GLC_Dtex: D-glucose diffusion extracellular to periplasm | D-glucose [extracellular space] <-> D-glucose [periplasm] | several | - | - | -
GLCabcpp: D-glucose transport via ABC system, periplasmatic | ATP [cytosol] + D-glucose [periplasm] + Water [cytosol] -> ADP [cytosol] + D-glucose [cytosol] + proton [cytosol] + hydrogenphosphate [cytosol] | several | 3.6.3.17 | - | -
GLCptspp: D-glucose transport via PEP:Pyr PTS, periplasmatic | D-glucose [periplasm] + Phosphoenolpyruvate [cytosol] -> D-Glucose 6-phosphate [cytosol] + Pyruvate [cytosol] | several | - | - | -
GLN_Ltex: L-glutamine diffusion extracellular to periplasm | L-glutamine [extracellular space] <-> L-glutamine [periplasm] | several | - | - | -
GLNabcpp: L-glutamine transport via ABC system, periplasmatic | ATP [cytosol] + L-glutamine [periplasm] + Water [cytosol] -> ADP [cytosol] + L-glutamine [cytosol] + proton [cytosol] + hydrogenphosphate [cytosol] | several | 3.6.3.21 | - | -
GLNt2rpp: L-glutamine reversible transport via proton symport, periplasmatic | L-glutamine [periplasm] + proton [periplasm] <-> L-glutamine [cytosol] + proton [cytosol] | several | - | - | -
GLTMN_GLCtex: Galantamine Glucuronide diffusion extracellular to periplasm | Galantamine Glucuronide [extracellular space] <-> Galantamine Glucuronide [periplasm] | several | - | - | -
GLTMN_GLCt2pp: Glucuronate transport in via proton symport Galantamine Glucuronide, periplasmatic | Galantamine Glucuronide [periplasm] + proton [periplasm] -> Galantamine Glucuronide [cytosol] + proton [cytosol] | several | - | - | -
GLTMNtepp: beta-glucuronidase reaction product export Galantamine, periplasmatic | Galantamine [cytosol] -> Galantamine [periplasm] | several | - | - | -
GLTMNtex: Galantamine diffusion extracellular to periplasm | Galantamine [extracellular space] <-> Galantamine [periplasm] | several | - | - | -
GLU_Ltex: L-glutamate diffusion extracellular to periplasm | L-glutamate [extracellular space] <-> L-glutamate [periplasm] | several | - | - | -
GLUabcpp: L-glutamate transport via ABC system, periplasmatic | ATP [cytosol] + L-glutamate [periplasm] + Water [cytosol] -> ADP [cytosol] + L-glutamate [cytosol] + proton [cytosol] + hydrogenphosphate [cytosol] | several | 3.6.3.21 | - | -
GLUt2pp: L-glutamate transport in via proton symport, periplasmatic | L-glutamate [periplasm] + proton [periplasm] -> L-glutamate [cytosol] + proton [cytosol] | several | - | - | -
r1144pp: Major Facilitator (Mfs) Tcdb:2.A.18.6.3, periplasmatic | L-glutamate [periplasm] + Sodium [periplasm] -> L-glutamate [cytosol] + Sodium [cytosol] | several | - | - | -
GLYASNtex: Glycyl-L-asparagine diffusion extracellular to periplasm | Glycyl-L-asparagine [extracellular space] <-> Glycyl-L-asparagine [periplasm] | several | - | - | -
GLYASNabcpp: Glycyl-L-asparagine transport via ABC system, periplasmatic | ATP [cytosol] + Glycyl-L-asparagine [periplasm] + Water [cytosol] -> ADP [cytosol] + Glycyl-L-asparagine [cytosol] + proton [cytosol] + hydrogenphosphate [cytosol] | several | - | - | -
GLYASPtex: Glycyl-L-aspartate diffusion extracellular to periplasm | Glycyl-L-aspartate [extracellular space] <-> Glycyl-L-aspartate [periplasm] | several | - | - | -
GLYASPabcpp: Glycyl-L-aspartate transport via ABC system, periplasmatic | ATP [cytosol] + Glycyl-L-aspartate [periplasm] + Water [cytosol] -> ADP [cytosol] + Glycyl-L-aspartate [cytosol] + proton [cytosol] + hydrogenphosphate [cytosol] | several | - | - | -